Atrazine degradation - Trichoderma reesei QM6a
KEGG pathway tre00791
Organism: Trichoderma reesei QM6a (Eukaryotes > Fungi > Ascomycetes > Sordariomycetes)
Genes are placed on KEGG's reference pathway by orthology. The organism may not use every step.
Class: Metabolism > Xenobiotics biodegradation and metabolism

## Reactions
- Cyanamide => Urea. Urea <=> Cyanamide + H2O (R00778, EC 4.2.1.69). Catalysed by cyanamide hydratase: TRIREDRAFT_119839.
- Urea => CO2. Urea + H2O <=> CO2 + 2 Ammonia (R00131, EC 3.5.1.5). Catalysed by urease: TRIREDRAFT_22705.
- Urea => HCO3-. Urea + 2 H2O <=> HCO3- + 2 Ammonia (R13420, EC 3.5.1.5). Catalysed by urease: TRIREDRAFT_22705.
